One subsystem of 638 (emmaatlls/git_repository_emma), a genome-scale metabolic model of an organism or community that the file does not name: 14 reactions and 17 genes.
The model file names no subsystems; reactions are grouped by the subsystem or pathway that their identifiers have in BiGG, VMH, KEGG or MetaCyc, so a group may be only a fragment of its pathway.

1. 3-sulfino-alanine transaminase (irreversible), EC 2.6.1.1
   3-Sulfino-L-alanine + 2-Oxoglutarate + H+ ⇌ 3-Sulfinopyruvate + L-Glutamate  (cytosol)

2. Adenylyl-sulfate kinase, EC 2.7.1.25
   Adenosine 5'-phosphosulfate + ATP → ADP + H+ + 3'-Phosphoadenylyl sulfate  (cytosol)
   Genes: PIEJJB_00383

3. Phosphoadenylyl-sulfate reductase (thioredoxin), EC 1.8.4.8
   3'-Phosphoadenylyl sulfate + Reduced thioredoxin → 2 H+ + Adenosine 3',5'-bisphosphate + Sulfite + Oxidized thioredoxin  (cytosol)
   Genes: PIEJJB_00381 or PIEJJB_02203 or PIEJJB_03590

4. 3',5'-bisphosphate nucleotidase, EC 3.1.3.7, 3.1.3.97
   H2O + Adenosine 3',5'-bisphosphate → AMP + Phosphate  (cytosol)

5. Phosphoadenylyl-sulfate reductase (glutaredoxin), EC 1.8.4.8
   Glutaredoxin (reduced) + 3'-Phosphoadenylyl sulfate → Glutaredoxin (oxidized) + 2 H+ + Adenosine 3',5'-bisphosphate + Sulfite  (cytosol)
   Genes: PIEJJB_03208

6. Alanyl aminopeptidase (cys-gly), EC 3.4.11.1, 3.4.11.2, 3.4.11.23, 3.4.13.-, 3.4.13.18
   Cys Gly + H2O → L-Cysteine + Glycine  (cytosol)
   Genes: PIEJJB_00664 or PIEJJB_01042 or PIEJJB_03632 or (PIEJJB_00196 and PIEJJB_00664 and PIEJJB_00690 and PIEJJB_02343 and PIEJJB_03031)

7. Cysteine transaminase, EC 2.6.1.1, 2.6.1.3
   2-Oxoglutarate + L-Cysteine → L-Glutamate + Mercaptopyruvate  (cytosol)
   Genes: PIEJJB_02988

8. ASPA2
   3-Sulfino-L-alanine + 2-Oxoglutarate + H+ → 3-Sulfinopyruvate + L-Glutamate  (cytosol)
   Genes: PIEJJB_02988

9. Serine O-acetyltransferase, EC 2.3.1.30
   Acetyl-CoA + L-Serine ⇌ O-Acetyl-L-serine + CoA  (cytosol)
   Genes: PIEJJB_03648

10. Cysteine synthase  Thiosulfate, EC 2.5.1.47, 2.5.1.49, 4.2.99.8
   O-Acetyl-L-serine + Reduced thioredoxin + Thiosulfate → Acetate + L-Cysteine + H+ + Sulfite + Oxidized thioredoxin  (cytosol)
   Genes: PIEJJB_03650

11. Cysteine synthase, EC 2.5.1.47, 2.5.1.65
   O-Acetyl-L-serine + Hydrogen sulfide → Acetate + L-Cysteine + H+  (cytosol)
   Genes: PIEJJB_03642 or PIEJJB_03649

12. Cysteine synthase, EC 2.5.1.47, 2.5.1.65
   O-Acetyl-L-serine + Hydrogen sulfide → Acetate + L-Cysteine + H+  (cytosol)
   Genes: PIEJJB_03650

13. O-acetyl-L-serine sulfhydrylase, EC 2.5.1.47
   O-Acetyl-L-serine + Thiosulfate → Acetate + S-Sulfo-L-cysteine  (cytosol)
   Genes: PIEJJB_03650

14. S-sulfo-L-cysteine sulfite lyase
   2 Reduced glutathione + S-Sulfo-L-cysteine → L-Cysteine + Oxidized glutathione + H+ + Sulfite  (cytosol)

Subsystem: Cysteine Metabolism